A KEGG organism pathway
Organism: Salmonella enterica subsp. enterica serovar Gallinarum/pullorum CDC1983-67 (Prokaryotes > Bacteria > Enterobacteria > Salmonella)
Derived from the reference map by orthology, which does not show that the pathway is active here.

## Reaction sequence 1
1) D-Fructose 6-phosphate <=> D-Mannose 6-phosphate. D-Mannose 6-phosphate <=> D-Fructose 6-phosphate (R00772, EC 5.3.1.8). Catalysed by mannose-6-phosphate isomerase: manA (SPUCDC_1281).
2) D-Mannose 6-phosphate <=> D-Mannose 1-phosphate (R01818, EC 5.4.2.8). Catalysed by phosphomannomutase: cpsG (SPUCDC_0793), rfbK (SPUCDC_0815).
3) D-Mannose 1-phosphate => GDP-mannose. GTP + D-Mannose 1-phosphate <=> Diphosphate + GDP-mannose (R00885, EC 2.7.7.13). Catalysed by mannose-1-phosphate guanylyltransferase: rfbM (SPUCDC_0814), manC (SPUCDC_0792).

## Reaction sequence 2
1) GDP-mannose => GDP-4-dehydro-6-deoxy-D-mannose. GDP-mannose <=> GDP-4-dehydro-6-deoxy-D-mannose + H2O (R00888, EC 4.2.1.47). Catalysed by GDPmannose 4,6-dehydratase: gmd (SPUCDC_0788).
2) GDP-4-dehydro-6-deoxy-D-mannose => GDP-L-fucose. GDP-L-fucose + NADP+ <=> GDP-4-dehydro-6-deoxy-D-mannose + NADPH + H+ (R05692, EC 1.1.1.271). Catalysed by GDP-L-fucose synthase: wcaG (SPUCDC_0789).

## Further reactions
- D-Fructose => D-Fructose 6-phosphate. ATP + D-Fructose <=> ADP + D-Fructose 6-phosphate (R00760, EC 2.7.1.4). Catalysed by fructokinase: yajF (SPUCDC_2564).
- D-Fructose 6-phosphate => D-Fructose 1,6-bisphosphate. ATP + D-Fructose 6-phosphate <=> ADP + D-Fructose 1,6-bisphosphate (R00756, EC 2.7.1.11). Catalysed by 6-phosphofructokinase 1: pfkA (SPUCDC_3588); 6-phosphofructokinase 2: pfkB (SPUCDC_1143).
- D-Fructose 1,6-bisphosphate => D-Fructose 6-phosphate. D-Fructose 1,6-bisphosphate + H2O <=> D-Fructose 6-phosphate + Orthophosphate (R00762, EC 3.1.3.11). Catalysed by fructose-1,6-bisphosphatase II: glpX (SPUCDC_3564); fructose-1,6-bisphosphatase I: fbp (SPUCDC_4393).
- D-Fructose 1,6-bisphosphate <=> D-Glyceraldehyde 3-phosphate. D-Fructose 1,6-bisphosphate <=> Glycerone phosphate + D-Glyceraldehyde 3-phosphate (R01068, EC 4.1.2.13). Catalysed by fructose-bisphosphate aldolase, class II: fba (SPUCDC_3056); fructose-bisphosphate aldolase, class I: fbaB (SPUCDC_0751).
- D-Glyceraldehyde 3-phosphate <=> Glycerone phosphate (R01015, EC 5.3.1.1). Catalysed by triosephosphate isomerase (TIM): tpiA (SPUCDC_3568).
- D-Fructose 1-phosphate <=> Glycerone phosphate + D-Glyceraldehyde (R02568, EC 4.1.2.13). Catalysed by fructose-bisphosphate aldolase, class II: fba; fructose-bisphosphate aldolase, class I: fbaB.
- D-Fructose 1-phosphate => D-Fructose 1,6-bisphosphate. ATP + D-Fructose 1-phosphate <=> ADP + D-Fructose 1,6-bisphosphate (R13203, EC 2.7.1.56). Catalysed by 1-phosphofructokinase: fruK (SPUCDC_0681).
- D-Fructose => D-Fructose 1-phosphate. Protein N(pi)-phospho-L-histidine + D-Fructose <=> Protein histidine + D-Fructose 1-phosphate (R03232, EC 2.7.1.202). Catalysed by fructose PTS system EIIBC or EIIC component: fruA (SPUCDC_0682), SPUCDC_3698.
- D-Mannose => D-Mannose 6-phosphate. Protein N(pi)-phospho-L-histidine + D-Mannose <=> Protein histidine + D-Mannose 6-phosphate (R02630, EC 2.7.1.191). Catalysed by mannose PTS system EIIAB component: manX (SPUCDC_1647); mannose PTS system EIIC component: manY (SPUCDC_1648); mannose PTS system EIID component: manZ (SPUCDC_1649).
- 2-(alpha-D-Mannosyl)-3-phosphoglycerate => 2-O-(alpha-D-Mannosyl)-D-glycerate. 2-(alpha-D-Mannosyl)-3-phosphoglycerate + H2O <=> 2-O-(alpha-D-Mannosyl)-D-glycerate + Orthophosphate (R05790, EC 3.1.3.70). Catalysed by mannosyl-3-phosphoglycerate phosphatase: SPUCDC_1859.
- L-Rhamnose <=> L-Rhamnulose (R02437, EC 5.3.1.14). Catalysed by L-rhamnose isomerase: rhaA (SPUCDC_3607).
- L-Rhamnulose => L-Rhamnulose 1-phosphate. ATP + L-Rhamnulose <=> ADP + L-Rhamnulose 1-phosphate (R03014, EC 2.7.1.5). Catalysed by rhamnulokinase: rhaB (SPUCDC_3606).
- L-Rhamnulose 1-phosphate => (S)-Lactaldehyde + Glycerone phosphate. L-Rhamnulose 1-phosphate <=> Glycerone phosphate + (S)-Lactaldehyde (R02263, EC 4.1.2.19). Catalysed by rhamnulose-1-phosphate aldolase: rhaD (SPUCDC_3608).
- L-Rhamnonate => 2-Dehydro-3-deoxy-L-rhamnonate. L-Rhamnonate <=> 2-Dehydro-3-deoxy-L-rhamnonate + H2O (R03774, EC 4.2.1.90). Catalysed by L-rhamnonate dehydratase: yfaW (SPUCDC_0600).
- 2-Dehydro-3-deoxy-L-rhamnonate => (S)-Lactaldehyde. 2-Dehydro-3-deoxy-L-rhamnonate <=> (S)-Lactaldehyde + Pyruvate (R02261, EC 4.1.2.53). Catalysed by 2-dehydro-3-deoxy-L-rhamnonate aldolase: SPUCDC_0602.
- alpha-D-Glucose <=> D-Fructose (R00878, EC 5.3.1.5). Catalysed by xylose isomerase: xylA (SPUCDC_3892).
- D-Sorbitol => Sorbitol 6-phosphate. Protein N(pi)-phospho-L-histidine + D-Sorbitol <=> Protein histidine + Sorbitol 6-phosphate (R05820, EC 2.7.1.198). Catalysed by glucitol/sorbitol PTS system EIIA component: slrB (SPUCDC_2814); glucitol/sorbitol PTS system EIIB component: srlE (SPUCDC_2813); glucitol/sorbitol PTS system EIIC component: srlA (SPUCDC_2812).
- Sorbitol 6-phosphate <=> D-Fructose 6-phosphate. Sorbitol 6-phosphate + NAD+ <=> D-Fructose 6-phosphate + NADH + H+ (R07133, EC 1.1.1.140). Catalysed by sorbitol-6-phosphate 2-dehydrogenase: srlD (SPUCDC_2815).
- L-Fucose <=> L-Fuculose (R03163, EC 5.3.1.25, 5.3.1.3). Catalysed by L-fucose/D-arabinose isomerase: fucI (SPUCDC_2972).
- L-Fuculose => L-Fuculose 1-phosphate. ATP + L-Fuculose <=> ADP + L-Fuculose 1-phosphate (R03241, EC 2.7.1.51). Catalysed by L-fuculokinase: fucK (SPUCDC_2973).
- L-Fuculose 1-phosphate => (S)-Lactaldehyde + Glycerone phosphate. L-Fuculose 1-phosphate <=> Glycerone phosphate + (S)-Lactaldehyde (R02262, EC 4.1.2.17). Catalysed by L-fuculose-phosphate aldolase: fucA (SPUCDC_2969).
- D-Mannitol 1-phosphate <=> D-Fructose 6-phosphate. D-Mannitol 1-phosphate + NAD+ <=> D-Fructose 6-phosphate + NADH + H+ (R00758, EC 1.1.1.17). Catalysed by mannitol-1-phosphate 5-dehydrogenase: mtlD (SPUCDC_3865).
- D-Mannitol 1-phosphate <=> Mannitol. D-Mannitol 1-phosphate + H2O <=> Mannitol + Orthophosphate (R02167, EC 3.1.3.22). Catalysed by mannitol-1-/sugar-/sorbitol-6-phosphatase: yfbT (SPUCDC_0554); mannitol-1-/sugar-/sorbitol-6-/2-deoxyglucose-6-phosphatase: yniC (SPUCDC_1139).
- Mannitol => D-Mannitol 1-phosphate. Protein N(pi)-phospho-L-histidine + Mannitol <=> Protein histidine + D-Mannitol 1-phosphate (R02704, EC 2.7.1.197). Catalysed by mannitol PTS system EIICBA or EIICB component: mtlA (SPUCDC_3866).

## Compounds on the reference map, across all species
D-Fructose 6-phosphate; D-Fructose; GDP-mannose; Glycerone phosphate; D-Glyceraldehyde 3-phosphate; D-Mannose; (S)-Lactate; L-Sorbose; alpha-D-Glucose; D-Mannose 6-phosphate; GDP-L-fucose; D-Fructose 1,6-bisphosphate; Mannitol; (S)-Lactaldehyde; Mannan; L-Rhamnose; D-Glyceraldehyde; D-Mannose 1-phosphate; D-Mannitol 1-phosphate; beta-D-Fructose 2,6-bisphosphate; D-Sorbitol; L-Rhamnulose; GDP-D-mannuronate; L-Fucose; D-Fructose 1-phosphate; Sorbitol 6-phosphate; L-Fuculose 1-phosphate; L-Rhamnulose 1-phosphate; GDP-4-dehydro-6-deoxy-D-mannose; Fructan; D-Allose; L-Fuconate; L-Fuculose; (Alginate)n; L-Rhamnonate; L-Rhamnofuranose; 1,4-beta-D-Mannan; Sorbose 1-phosphate; D-Allose 6-phosphate; GDP-6-deoxy-D-talose; L-Fucose 1-phosphate; L-Rhamnono-1,4-lactone; GDP-6-deoxy-D-mannose; beta-D-Fructose 2-phosphate; 2-Dehydro-3-deoxy-L-fuconate; 2-Dehydro-3-deoxy-L-rhamnonate; (beta-D-Mannuronate)n; Oligouronide with 4-deoxy-alpha-L-erythro-hex-4-enopyranuronosyl group; ADP-mannose; 2-(alpha-D-Mannosyl)-3-phosphoglycerate; 2-O-(alpha-D-Mannosyl)-D-glycerate; L-Fucono-1,5-lactone; D-Allulose 6-phosphate; 2,4-Diketo-3-deoxy-L-fuconate; beta-L-Fucopyranose

The pathway described above: Fructose and mannose metabolism - Salmonella enterica subsp. enterica serovar Gallinarum/pullorum CDC1983-67
KEGG pathway sega00051
Class: Metabolism > Carbohydrate metabolism

## Modules complete in this genome
- GDP-L-Fuc biosynthesis, GDP-Man => GDP-L-Fuc (M01016)
- GDP-Man biosynthesis, Fru-6P => GDP-Man (M01000)

## Related pathways
- Glycolysis / Gluconeogenesis; Galactose metabolism; Ascorbate and aldarate metabolism; Amino sugar and nucleotide sugar metabolism; Pyruvate metabolism
